The Consensus Genome-Scale Metabolic Model of Yeast (saranicolesousa/S4WC): Citrate cycle (TCA cycle)
Organism: Saccharomyces cerevisiae S288C
20 reactions and 26 genes.

reaction | equation | compartment | EC | gene rule | PMID
r_0303: citrate to cis-aconitate(3-), cytoplasmic | citrate <=> cis-aconitate + H2O | cytoplasm | 4.2.1.3 | ACO1 [YLR304C] | 15975908
r_2305: cis-aconitate(3-) to isocitrate | cis-aconitate + H2O <=> isocitrate | cytoplasm | 4.2.1.3 | ACO1 [YLR304C] | 15975908
r_0659: isocitrate dehydrogenase (NADP) | isocitrate + NADP(+) <=> 2-oxoglutarate + CO2 + NADPH | cytoplasm | 1.1.1.42 | IDP2 [YLR174W] | 9175438
r_0452: fumarase, cytoplasmic | fumarate + H2O <=> (S)-malate | cytoplasm | 4.2.1.2 | FUM1 [YPL262W] | 11585823, 20231875
r_0714: malate dehydrogenase, cytoplasmic | (S)-malate + NAD <=> H+ + NADH + oxaloacetate | cytoplasm | 1.1.1.37 | MDH2 [YOL126C] | 11914276
r_0661: isocitrate dehydrogenase (NADP+), peroxisomal | isocitrate + NADP(+) => 2-oxoglutarate + CO2 + NADPH | peroxisome | 1.1.1.42 | IDP3 [YNL009W] | 9175438
r_0715: malate dehydrogenase, peroxisomal | (S)-malate + NAD <=> H+ + NADH + oxaloacetate | peroxisome | 1.1.1.37 | MDH3 [YDL078C] | 9175438
r_0301: citrate synthase, peroxisomal | acetyl-CoA + H2O + oxaloacetate => citrate + CoA + H+ | peroxisome | 2.3.3.16 | CIT2 [YCR005C] | 10587442
r_0280: cis-aconitate(3-) to isocitrate | cis-aconitate + H2O <=> isocitrate | mitochondrion | 4.2.1.3 | ACO1 [YLR304C] | 21623372
r_0658: isocitrate dehydrogenase (NAD+) | isocitrate + NAD => 2-oxoglutarate + CO2 + NADH | mitochondrion | 1.1.1.41 | IDH1 [YNL037C] and IDH2 [YOR136W] | 1644826
r_0832: oxoglutarate dehydrogenase (lipoamide) | 2-oxoglutarate + H+ + lipoamide => CO2 + S(8)-succinyldihydrolipoamide | mitochondrion | 1.2.4.2, 1.8.1.4, 2.3.1.61 | (KGD2 [YDR148C] and LPD1 [YFL018C] and KGD1 [YIL125W] and KGD4 [YFR049W]) or (KGD2 [YDR148C] and LPD1 [YFL018C] and KGD1 [YIL125W]) | 10224250
r_0831: oxoglutarate dehydrogenase (dihydrolipoamide S-succinyltransferase) | CoA + S(8)-succinyldihydrolipoamide => dihydrolipoamide + succinyl-CoA | mitochondrion | 1.2.4.2, 1.8.1.4, 2.3.1.61 | (KGD2 [YDR148C] and LPD1 [YFL018C] and KGD1 [YIL125W] and KGD4 [YFR049W]) or (KGD2 [YDR148C] and LPD1 [YFL018C] and KGD1 [YIL125W]) | 2178788
r_1022: succinate-CoA ligase (ADP-forming) | ADP + phosphate + succinyl-CoA => ATP + CoA + succinate | mitochondrion | 6.2.1.5 | LSC2 [YGR244C] and LSC1 [YOR142W] | 9874242
r_0454: fumarate reductase | FADH2 + fumarate <=> FAD + H+ + succinate | mitochondrion | 1.3.1.6 | FRD1 [YEL047C] | 22672422, 8946166, 9587404
r_1021: succinate dehydrogenase (ubiquinone-6) | succinate + ubiquinone-6 <=> fumarate + ubiquinol-6 | mitochondrion | 1.3.5.1 | (SDH4 [YDR178W] and SDH9 [YJL045W] and SDH3 [YKL141W] and SDH2 [YLL041C]) or (SDH4 [YDR178W] and SDH3 [YKL141W] and SDH1 [YKL148C] and SDH2 [YLL041C]) or (SHH4 [YLR164W] and SDH9 [YJL045W] and SDH3 [YKL141W] and SDH2 [YLL041C]) | 9929002
r_0451: fumarase | fumarate + H2O <=> (S)-malate | mitochondrion | 4.2.1.2 | FUM1 [YPL262W] | 9627400
r_0713: malate dehydrogenase | (S)-malate + NAD <=> H+ + NADH + oxaloacetate | mitochondrion | 1.1.1.37 | MDH1 [YKL085W] | 9175438
r_0300: citrate synthase | acetyl-CoA + H2O + oxaloacetate => citrate + CoA + H+ | mitochondrion | 2.3.3.1 | CIT1 [YNR001C] or CIT3 [YPR001W] | 9140965
r_0302: citrate to cis-aconitate(3-) | citrate <=> cis-aconitate + H2O | mitochondrion | 4.2.1.3 | ACO1 [YLR304C] | 21623372
r_2131: isocitrate dehydrogenase | isocitrate + NADP(+) => 2-oxoglutarate + CO2 + NADPH | mitochondrion | 1.1.1.42 | IDP1 [YDL066W] | 1989987, 8099357